One subsystem of Path2Models BMID000000142112, a genome-scale metabolic model of Geitlerinema sp. PCC 7407: 2 reactions and 2 genes.
The model assigns no subsystems; reactions are grouped by the KEGG pathway of their KEGG reaction, so a group may be only a fragment of its pathway. Arrows are two-way because the pipeline did not curate directions.

reaction | equation | compartment | EC | gene rule | PMID
4-Carboxymuconolactone carboxy-lyase | H(+) + 2-(carboxylatomethyl)-5-oxo-2,5-dihydro-2-furoate(2-) <=> CO(2) + 5-oxo-4,5-dihydro-2-furylacetate | intracellular | 4.1.1.44 | GEI7407_1860 | -
acetaldehyde:NAD+ oxidoreductase (CoA-acetylating) | H(+) + NADH(2-) + acetyl-CoA(4-) <=> CoA + acetaldehyde + NAD(+) | intracellular | 1.2.1.10 | GEI7407_1921 | -

Subsystem: Benzoate degradation